KBase model GCF_001305595.1: Peptidoglycan biosynthesis
Organism: Azospirillum thiophilum
6 reactions and 3 genes.
The model file names no subsystems; reactions are grouped by the subsystem or pathway that their identifiers have in BiGG, VMH, KEGG or MetaCyc, so a group may be only a fragment of its pathway.

1. UDP-N-acetyl-D-glucosamine:N-acetyl-alpha-D-muramyl(oyl-L-Ala-gamma-D-Glu-L-Lys-D-Ala-D-Ala)-diphosphoundecaprenol 4-beta-N-acetylglucosaminlytransferase (rxn03933_c0), EC 2.4.1.227
   UDP-N-acetylglucosamine + MurAc(oyl-L-Ala-D-gamma-Glu-L-Lys-D-Ala-D-Ala)-diphospho- undecaprenol <=> UDP + Undecaprenyl-diphospho-N-acetylmuramoyl-(N-acetylglucosamine)-L-alanyl-gamma-D-glutamyl-L-lysyl-D-alanyl-D-alanine  (cytosol)
   Genes: AL072_RS08525

2. Undecaprenyl-diphospho-N-acetylmuramoyl-(N-acetylglucosamine)-L-alanyl-gamma-D-glutamyl-L-lysyl-D-alanyl-D-alanine:ammonia ligase (ADP-forming) (rxn03407_c0), EC 6.3.5.-
   ATP + NH3 + Undecaprenyl-diphospho-N-acetylmuramoyl-(N-acetylglucosamine)-L-alanyl-gamma-D-glutamyl-L-lysyl-D-alanyl-D-alanine => ADP + Phosphate + H+ + Undecaprenyl-diphospho-N-acetylmuramoyl-(N-acetylglucosamine)-L-alanyl-D-isoglutaminyl-L-lysyl-D-alanyl-D-alanine  (cytosol)
   Genes: AL072_RS13900

3. Undecaprenyl-diphosphate phosphohydrolase (rxn03901_c0), EC 3.6.1.27
   H2O + Bactoprenyl diphosphate => Phosphate + 2 H+ + Undecaprenylphosphate  (cytosol)
   Genes: AL072_RS03590

4. UDP-N-acetylmuramoyl-L-alanyl-gamma-D-glutamyl-meso-2,6-diaminopimeloyl-D-alanyl-D-alanine:undecaprenyl-phosphate phospho-N-acetylmuramoyl-pentapeptide-transferase (rxn03904_c0), EC 2.7.8.13
   Undecaprenylphosphate + UDP-N-acetylmuramoyl-L-alanyl-D-glutamyl-6-carboxy-L-lysyl-D-alanyl- D-alanine => UMP + Undecaprenyl-diphospho-N-acetylmuramoyl-L-alanyl-D-glutamyl-meso-2-6-diaminopimeloyl-D-alanyl-D-alanine  (cytosol)

5. UDP-N-acetyl-D-glucosamine:undecaprenyl-diphospho-N-acetylmuramoyl-L-alanyl-gamma-D-glutamyl-meso-2,6-diaminopimeloyl-D-alanyl-D-alanine 4-beta-N-acetylglucosaminlytransferase (rxn03408_c0), EC 2.4.1.227
   UDP-N-acetylglucosamine + Undecaprenyl-diphospho-N-acetylmuramoyl-L-alanyl-D-glutamyl-meso-2-6-diaminopimeloyl-D-alanyl-D-alanine <=> UDP + Undecaprenyl-diphospho-N-acetylmuramoyl--N-acetylglucosamine-L-ala-D-glu-meso-2-6-diaminopimeloyl-D-ala-D-ala  (cytosol)
   Genes: AL072_RS08525

6. Undecaprenyl-diphospho-N-acetylmuramoyl-(N-acetylglucosamine)- (rxn03409_c0), EC 6.3.1.2
   ATP + NH3 + Undecaprenyl-diphospho-N-acetylmuramoyl--N-acetylglucosamine-L-ala-D-glu-meso-2-6-diaminopimeloyl-D-ala-D-ala => ADP + Phosphate + H+ + Undecaprenyl-diphospho-N-acetylmuramoyl-(N-acetylglucosamine)-L-alanyl-D-glutaminyl-meso-2,6-diaminopimeloyl-D-alanyl-D-alanine  (cytosol)
   Genes: AL072_RS13900

Genes: AL072_RS08525, AL072_RS13900, AL072_RS03590